2016_01_18_meoh_models (marichards/methanococcus): Purine Conversions
Organism: an organism or community that the file does not name
9 reactions and 6 genes.

1. ATP:inosine 5'-phosphotransferase, EC 2.7.1.73
   ATP + Inosine ⇌ ADP + IMP  (cytosol)
   Genes: mmp0418

2. IMP:NAD+ oxidoreductase, EC 1.1.1.205
   H2O + NAD + IMP ⇌ H+ + NADH + XMP  (cytosol)
   Genes: mmp0133

3. Xanthosine-5'-phosphate:L-glutamine amido-ligase (AMP-forming), EC 6.3.5.2
   H2O + ATP + L-Glutamine + XMP → H+ + PPi + L-Glutamate + AMP + GMP  (cytosol)
   Genes: mmp0894 and mmp1445

4. ATP:inosine 5'-phosphotransferase, EC 2.7.1.73
   ATP + Guanosine ⇌ ADP + GMP  (cytosol)
   Genes: mmp0418

5. guanylate kinase (GMP:dATP), EC 2.7.4.8
   dATP + GMP → dADP + GDP  (cytosol)

6. ATP:nucleoside-diphosphate phosphatransferase, EC 2.7.4.6
   ATP + dUDP ⇌ ADP + dUTP  (cytosol)
   Genes: mmp0283

7. adenylate kinase (Inorganic triphosphate), EC 2.7.4.3
   H+ + AMP + Triphosphate → ADP + PPi  (cytosol)

8. ATP:adenosine 5'-phosphotransferase, EC 2.7.1.20, 2.7.1.74
   ATP + Adenosine → ADP + AMP  (cytosol)
   Genes: mmp0418

9. ATP:AMP phosphotransferase, EC 2.7.4.3
   ATP + AMP → 2 ADP  (cytosol)
   Genes: mmp1031